Path2Models BMID000000141032: genome-scale metabolic model of Ralstonia solanacearum (strain GMI1000)
Generated automatically from KEGG and MetaCyc with the SuBliMinaL Toolbox for the Path2Models project (PMID 24180668). The file also holds 2177 placeholder transport steps without genes, one for each metabolite, which are not listed.

The model has 2234 reactions, 4289 metabolites and 1889 genes. Metabolites by compartment: intracellular 2128, extracellular 2128, biomass 33.
The model assigns no subsystems; reactions are grouped by the KEGG pathway of their KEGG reaction, so a group may be only a fragment of its pathway. Arrows are two-way because the pipeline did not curate directions.

Subsystems (reactions, genes):
- Reactions with no subsystem: 836, 581
- Purine metabolism: 101, 119
- Pyrimidine metabolism: 62, 72
- Arginine and proline metabolism: 55, 82
- Porphyrin and chlorophyll metabolism: 51, 55
- Fatty acid biosynthesis: 45, 32
- Glycolysis / Gluconeogenesis: 41, 71
- Pyruvate metabolism: 41, 77
- Cysteine and methionine metabolism: 39, 57
- Glycine, serine and threonine metabolism: 38, 88
- Glyoxylate and dicarboxylate metabolism: 38, 83
- Methane metabolism: 33, 69
- Carbon fixation pathways in prokaryotes: 32, 82
- Fatty acid degradation: 32, 40
- Phenylalanine, tyrosine and tryptophan biosynthesis: 32, 57
- Amino sugar and nucleotide sugar metabolism: 31, 41
- Butanoate metabolism: 31, 63
- Alanine, aspartate and glutamate metabolism: 30, 55
- Tyrosine metabolism: 29, 60
- Valine, leucine and isoleucine degradation: 28, 48
- Benzoate degradation: 28, 62
- Phenylalanine metabolism: 28, 61
- Folate biosynthesis: 28, 27
- Pentose phosphate pathway: 27, 38
- Citrate cycle (TCA cycle): 26, 42
- Propanoate metabolism: 26, 45
- One carbon pool by folate: 26, 31
- Nitrogen metabolism: 26, 44
- Glycerophospholipid metabolism: 26, 35
- Starch and sucrose metabolism: 25, 36
- Aminobenzoate degradation: 25, 39
- Fatty acid elongation: 25, 20
- Aminoacyl-tRNA biosynthesis: 25, 56
- Valine, leucine and isoleucine biosynthesis: 24, 34
- Nicotinate and nicotinamide metabolism: 23, 41
- Tryptophan metabolism: 22, 33
- Ubiquinone and other terpenoid-quinone biosynthesis: 22, 30
- Histidine metabolism: 21, 39
- Glutathione metabolism: 20, 38
- Pantothenate and CoA biosynthesis: 20, 42
- Carbon fixation in photosynthetic organisms: 19, 35
- Fructose and mannose metabolism: 18, 26
- Terpenoid backbone biosynthesis: 18, 25
- Biotin metabolism: 18, 24
- Lysine biosynthesis: 17, 32
- Inositol phosphate metabolism: 16, 15
- Lipopolysaccharide biosynthesis: 16, 25
- Riboflavin metabolism: 16, 17
- Sulfur metabolism: 15, 28
- Chloroalkane and chloroalkene degradation: 15, 20
- Vitamin B6 metabolism: 15, 11
- Galactose metabolism: 14, 18
- Peptidoglycan biosynthesis: 14, 20
- Xylene degradation: 14, 17
- Ascorbate and aldarate metabolism: 13, 19
- Biosynthesis of unsaturated fatty acids: 13, 26
- beta-Alanine metabolism: 13, 23
- Lysine degradation: 11, 26
- Chlorocyclohexane and chlorobenzene degradation: 11, 9
- Toluene degradation: 11, 9
- Thiamine metabolism: 11, 13
- Pentose and glucuronate interconversions: 10, 18
- Bisphenol degradation: 10, 10
- Dioxin degradation: 9, 16
- Selenocompound metabolism: 9, 17
- Streptomycin biosynthesis: 9, 14
- Glycerolipid metabolism: 9, 19
- alpha-Linolenic acid metabolism: 9, 18
- Steroid degradation: 8, 0
- Cyanoamino acid metabolism: 7, 12
- D-Glutamine and D-glutamate metabolism: 7, 21
- Styrene degradation: 7, 9
- Caprolactam degradation: 7, 12
- Taurine and hypotaurine metabolism: 6, 11
- C5-Branched dibasic acid metabolism: 6, 14
- Limonene and pinene degradation: 6, 13
- Synthesis and degradation of ketone bodies: 5, 13
- Atrazine degradation: 5, 8
- Geraniol degradation: 5, 12
- Polycyclic aromatic hydrocarbon degradation: 5, 8
- Penicillin and cephalosporin biosynthesis: 4, 6
- Isoquinoline alkaloid biosynthesis: 4, 9
- Polyketide sugar unit biosynthesis: 4, 9
- Arachidonic acid metabolism: 4, 9
- Nitrotoluene degradation: 4, 3
- Lipoic acid metabolism: 4, 2
- Phenylpropanoid biosynthesis: 4, 2
- Glucosinolate biosynthesis: 3, 7
- Betalain biosynthesis: 3, 2
- Phosphonate and phosphinate metabolism: 3, 4
- D-Arginine and D-ornithine metabolism: 3, 1
- D-Alanine metabolism: 3, 6
- Butirosin and neomycin biosynthesis: 3, 2
- Naphthalene degradation: 3, 7
- Carotenoid biosynthesis: 3, 2
- Retinol metabolism: 3, 7
- Novobiocin biosynthesis: 2, 9
- Tropane, piperidine and pyridine alkaloid biosynthesis: 2, 11
- Fluorobenzoate degradation: 2, 3
- Ethylbenzene degradation: 2, 8
- Ether lipid metabolism: 2, 1
- Zeatin biosynthesis: 2, 2
- Steroid hormone biosynthesis: 2, 1
- Sphingolipid metabolism: 2, 1
- Benzoxazinoid biosynthesis: 1, 3
- Biosynthesis of vancomycin group antibiotics: 1, 3
- Tetracycline biosynthesis: 1, 6
- Aflatoxin biosynthesis: 1, 6
- Biosynthesis of type II polyketide products: 1, 1
- DDT degradation: 1, 1
- Stilbenoid, diarylheptanoid and gingerol biosynthesis: 1, 1
- Biosynthesis of ansamycins: 1, 1
- Linoleic acid metabolism: 1, 1
- Sesquiterpenoid and triterpenoid biosynthesis: 1, 0
- Insect hormone biosynthesis: 1, 0

Biomass reaction BIOMASS_REACTION: glycine + L-tyrosine zwitterion + L-aspartate(1-) + L-lysinium(1+) + L-threonine zwitterion + L-isoleucine zwitterion + L-leucine zwitterion + L-valine zwitterion + L-argininium(1+) + L-asparagine zwitterion + glutamate(1-) + L-glutamine zwitterion + L-proline + L-histidine zwitterion + L-alanine zwitterion + L-serine + L-cysteine zwitterion + L-methionine zwitterion + L-phenylalanine + L-tryptophan zwitterion + AMP + GMP(3-) + CMP + UMP(2-) + dAMP + dGMP(2-) + dCMP(2-) + dTMP + glycogen + ATP => ADP + phosphate + biomass